# Sulfur cycle - Listeria monocytogenes J1816 (serotype 4b)
KEGG pathway lmoj01320
Organism: Listeria monocytogenes J1816 (serotype 4b) (Prokaryotes > Bacteria > Bacilli > Listeria)
Derived from the reference map by orthology, which does not show that the pathway is active here.
Class: Pathway map

Sulfur is one of the six most common chemical elements CHNOPS that constitute living organisms. This map shows a biogeochemical cycle of sulfur compounds and how different microorganisms are responsible for chemical transformations under different environments including atmospheric, hydrospheric and lithospheric environments. Details of chemical reactions and responsible enzymes are shown in map00920 for Sulfur metabolism. Here chemical transformations are represented by KEGG modules, including sulfur reduction from elemental sulfur to hydrogen sulfide by sulfur-reducing bacteria and archaea, sulfide oxidation from hydrogen sulfide to elemental sulfur by sulfur-oxidizing phototrophs, sulfur oxidataion from thiosulfate to sulfate by sulfur-oxidizing chemotrophs, dissimilatory sulfate reduction by sulfate-reducing bacteria and archaea, and assimilatory sulfate reduction by both prokaryotes and eukaryotes excluding animals.

Reactions:
Hydrogen sulfide => L-Cysteine. O-Acetyl-L-serine + Hydrogen sulfide <=> L-Cysteine + Acetate (R00897, EC 2.5.1.47). Catalysed by cysteine synthase: LM220_06732.

Modules complete in this genome:
Cysteine biosynthesis, serine => cysteine (M00021)
